Cardiolipin Biosynthesis CL(a-13:0/17:0/19:0/22:0) (SMP0224256)

Organism: Homo sapiens
Category: Metabolite Pathway / Metabolic

Summary
Cardiolipin (CL) is an important component of the inner mitochondrial membrane where it constitutes about 20% of the total lipid composition. It is essential for the optimal function of numerous enzymes that are involved in mitochondrial energy metabolism (Wikipedia). Cardiolipin biosynthesis occurs mainly in the mitochondria, but there also exists an alternative synthesis route for CDP-diacylglycerol that takes place in the endoplasmic reticulum. This second route may supplement this pathway. All membrane-localized enzymes are coloured dark green in the image. First, dihydroxyacetone phosphate (or glycerone phosphate) from glycolysis is used by the cytosolic enzyme glycerol-3-phosphate dehydrogenase [NAD(+)] to synthesize sn-glycerol 3-phosphate. Second, the mitochondrial outer membrane enzyme glycerol-3-phosphate acyltransferase esterifies an acyl-group to the sn-1 position of sn-glycerol 3-phosphate to form 1-acyl-sn-glycerol 3-phosphate (lysophosphatidic acid or LPA). Third, the enzyme 1-acyl-sn-glycerol-3-phosphate acyltransferase converts LPA into phosphatidic acid (PA or 1,2-diacyl-sn-glycerol 3-phosphate) by esterifying an acyl-group to the sn-2 position of the glycerol backbone. PA is then transferred to the inner mitochondrial membrane to continue cardiolipin synthesis. Fourth, magnesium-dependent phosphatidate cytidylyltransferase catalyzes the conversion of PA into CDP-diacylglycerol. Fifth, CDP-diacylglycerol--glycerol-3-phosphate 3-phosphatidyltransferase synthesizes phosphatidylglycerophosphate (PGP). Sixth, phosphatidylglycerophosphatase and protein-tyrosine phosphatase dephosphorylates PGP to form phosphatidylglycerol (PG). Last, cardiolipin synthase catalyzes the synthesis of cardiolipin by transferring a phosphatidyl group from a second CDP-diacylglycerol to PG. It requires a divalent metal cation cofactor.

References
PMID 16678169, PMID 21173190, PMID 22409430, PMID 16460752, PMID 24549054, PMID 7772607, PMID 14702039, PMID 17974005